Roseburia_intestinalis_M50/1_SEED_model (LuisSoares/MMinte): Glycine, serine and threonine metabolism
Organism: Roseburia intestinalis M50/1
20 reactions and 28 genes.
The model file names no subsystems; reactions are grouped by the subsystem or pathway that their identifiers have in BiGG, VMH, KEGG or MetaCyc, so a group may be only a fragment of its pathway.

1. ATP:L-aspartate 4-phosphotransferase, EC 2.7.2.4
   ATP + L-Aspartate <-> ADP + 4-Phospho-L-aspartate  (cytosol_0)
   Genes: fig|657315.3.peg.1452 or (fig|657315.3.peg.2893 or RefSeq.657315.3.FP929049.CDS.1796494.1797393.fwd)

2. L-Aspartate-4-semialdehyde:NADP+ oxidoreductase (phosphorylating), EC 1.2.1.11
   NADPH + H+ + 4-Phospho-L-aspartate -> NADP + Phosphate + L-Aspartate4-semialdehyde  (cytosol_0)
   Genes: fig|657315.3.peg.3585 or fig|657315.3.peg.3585

3. L-Homoserine:NAD+ oxidoreductase, EC 1.1.1.3
   NAD + L-Homoserine <-> NADH + H+ + L-Aspartate4-semialdehyde  (cytosol_0)
   Genes: (RefSeq.657315.3.FP929049.CDS.3068170.3069372.fwd or fig|657315.3.peg.202) or (RefSeq.657315.3.FP929049.CDS.3068170.3069372.fwd or fig|657315.3.peg.202)

4. L-Homoserine:NADP+ oxidoreductase, EC 1.1.1.3
   NADP + L-Homoserine <-> NADPH + H+ + L-Aspartate4-semialdehyde  (cytosol_0)
   Genes: (RefSeq.657315.3.FP929049.CDS.3068170.3069372.fwd or fig|657315.3.peg.202) or (RefSeq.657315.3.FP929049.CDS.3068170.3069372.fwd or fig|657315.3.peg.202)

5. ATP:(R)-glycerate 3-phosphotransferase, EC 2.7.1.31
   ATP + Glycerate <-> ADP + H+ + 3-Phosphoglycerate  (cytosol_0)
   Genes: fig|657315.3.peg.2844

6. 3-Phospho-D-glycerate:NAD+ 2-oxidoreductase, EC 1.1.1.95
   NAD + 3-Phosphoglycerate <-> NADH + H+ + 3-Phosphonooxypyruvate  (cytosol_0)
   Genes: fig|657315.3.peg.1592 or fig|657315.3.peg.2398

7. 3-Phosphoserine:2-oxoglutarate aminotransferase, EC 2.6.1.52
   2-Oxoglutarate + phosphoserine <-> L-Glutamate + 3-Phosphonooxypyruvate  (cytosol_0)
   Genes: fig|657315.3.peg.2397 or RefSeq.657315.3.FP929049.CDS.1306691.1307773.fwd

8. ATP:L-homoserine O-phosphotransferase, EC 2.7.1.39
   ATP + L-Homoserine <-> ADP + H+ + O-Phospho-L-homoserine  (cytosol_0)
   Genes: fig|657315.3.peg.2163

9. O phospho L homoserine phosphate lyase adding waterL threonine forming, EC 4.2.3.1, 4.2.99.2
   H2O + O-Phospho-L-homoserine -> Phosphate + L-Threonine  (cytosol_0)
   Genes: RefSeq.657315.3.FP929049.CDS.2224847.2226337.fwd or fig|657315.3.peg.3340

10. L threonine ammonia lyase 2 oxobutanoate forming, EC 4.3.1.19
   L-Threonine -> NH3 + 2-Oxobutyrate  (cytosol_0)
   Genes: fig|657315.3.peg.2146

11. L threonine acetaldehyde lyase glycine forming, EC 4.1.2.5
   L-Threonine <-> Glycine + Acetaldehyde  (cytosol_0)
   Genes: fig|657315.3.peg.3806

12. 5,10-Methylenetetrahydrofolate:glycine hydroxymethyltransferase, EC 2.1.2.1
   H2O + Glycine + 5-10-Methylenetetrahydrofolate <-> L-Serine + Tetrahydrofolate  (cytosol_0)
   Genes: RefSeq.657315.3.FP929049.CDS.71243.72484.fwd or fig|657315.3.peg.1750

13. L-serine ammonia-lyase, EC 4.2.1.13, 4.3.1.17, 4.3.1.19
   L-Serine -> NH3 + Pyruvate  (cytosol_0)
   Genes: fig|657315.3.peg.711 and fig|657315.3.peg.710

14. L-Serine:pyruvate aminotransferase, EC 2.6.1.51
   Pyruvate + L-Serine <-> L-Alanine + Hydroxypyruvate  (cytosol_0)
   Genes: unknown gene and fig|657315.3.peg.1082

15. L serine hydro lyase adding 1 C indol 3 ylglycerol 3 phosphate L tryptophan and glyceraldehyde 3 phosphate forming, EC 4.2.1.20
   L-Serine + Indoleglycerol phosphate -> H2O + L-Tryptophan + Glyceraldehyde3-phosphate  (cytosol_0)
   Genes: fig|657315.3.peg.3808 and (fig|657315.3.peg.3809 or fig|657315.3.peg.3810 or RefSeq.657315.3.FP929049.CDS.2700467.2700892.rev)

16. S aminomethyldihydrolipoylprotein 6S tetrahydrofolate aminomethyltransferase ammonia forming, EC 2.1.2.10
   Tetrahydrofolate + S-Aminomethyldihydrolipoylprotein -> NH3 + 5-10-Methylenetetrahydrofolate + Dihydrolipolprotein  (cytosol_0)
   Genes: fig|657315.3.peg.819

17. L-Arginine:glycine amidinotransferase, EC 2.1.4.1
   Glycine + L-Arginine <-> Ornithine + Glycocyamine  (cytosol_0)
   Genes: fig|657315.3.peg.1133

18. O phospho L serine phosphohydrolase, EC 3.1.3.3
   H2O + phosphoserine -> Phosphate + L-Serine  (cytosol_0)
   Genes: fig|657315.3.peg.2163

19. rxn12191, EC 1.1.1.-, 1.1.1.1
   NADP + Choline <-> NADPH + H+ + Betaine aldehyde  (cytosol_0)
   Genes: fig|657315.3.peg.1057

20. choline dehydrogenase, EC 1.1.1.1
   NAD + Choline <-> NADH + H+ + Betaine aldehyde  (cytosol_0)
   Genes: fig|657315.3.peg.1057